Vitamin B2 metabolism in Staphylococcus aureus M0978
Subsystem of AGORA2 Staphylococcus aureus M0978, a genome-scale metabolic model of Staphylococcus aureus M0978, version 2.01. It holds 14 reactions and 13 genes.

reaction | equation | compartment | EC | gene rule | PMID
DB4PS: 3,4-Dihydroxy-2-butanone-4-phosphate synthase | D-ribulose 5-phosphate(2-) => 3,4-dihydroxy-2-butanone 4-phosphate + Formate + H+ | cytosol | 4.1.99.12 | 1169257.3.1384_6.peg | -
RBFSa: riboflavin synthase | 4-(1-D-Ribitylamino)-5-aminouracil + 3,4-dihydroxy-2-butanone 4-phosphate => 6,7-Dimethyl-8-(1-D-ribityl)lumazine + 2 H2O + phosphate | cytosol | 2.5.1.9 | 1169257.3.1383_8.peg | -
RBFSb: riboflavin synthase | 2 6,7-Dimethyl-8-(1-D-ribityl)lumazine => 4-(1-D-Ribitylamino)-5-aminouracil + Riboflavin | cytosol | 2.5.1.9 | 1169257.3.1385_10.peg | -
RBFK: Riboflavin Kinase | ATP + Riboflavin => ADP + FMN + H+ | cytosol | 2.7.1.26 | 1169257.3.830_17_19.peg | -
FMNAT: FMN Adenylyltransferase | ATP + FMN + H+ => FAD + Diphosphate | cytosol | 2.7.7.2 | 1169257.3.830_17_19.peg | -
FMNRx: FMN reductase | FMN + H+ + NADH => Reduced FMN + NAD+ | cytosol | 1.5.1.29 | WUO_RS17045 | -
DHPPDA2: diaminohydroxyphosphoribosylaminopryrimidine deaminase (25drapp) | 2,5-Diamino-6-(ribosylamino)-4-(3H)-pyrimidinone 5-phosphate + H2O + H+ => 5-Amino-6-(5-phosphoribosylamino)uracil + Ammonium | cytosol | 3.5.4.26 | 1169257.3.1386_2_5.peg | -
APRAUR: 5-amino-6-(5-phosphoribosylamino)uracil reductase | 5-Amino-6-(5-phosphoribosylamino)uracil + H+ + NADPH => 5-Amino-6-(5-phosphoribitylamino)uracil + NADP+ | cytosol | 1.1.1.193 | 1169257.3.1386_2_5.peg | -
PMDPHT: pyrimidine phosphatase | 5-Amino-6-(5-phosphoribitylamino)uracil + H2O => 4-(1-D-Ribitylamino)-5-aminouracil + phosphate | cytosol | 3.1.3.- | 1169257.3.512.peg | -
FERO: Ferroxidase | 4 Fe2+ + 4 H+ + O2 => 4 Fe3+ + 2 H2O | cytosol | 1.16.3.1 | WUO_RS12855 | -
GTPCII: GTP cyclohydrolase II | GTP + 3 H2O => 2,5-Diamino-6-hydroxy-4-(5-phosphoribosylamino)-pyrimidine + Formate + 2 H+ + Diphosphate | cytosol | 3.5.4.25 | 1169257.3.1384_6.peg | -
DHPPDA: diaminohydroxyphosphoribosylaminopyrimidine deaminase | 2,5-Diamino-6-hydroxy-4-(5-phosphoribosylamino)-pyrimidine + H2O + H+ => 5-Amino-6-(5-phosphoribosylamino)uracil + Ammonium | cytosol | 3.5.4.26 | WUO_RS10955 and WUO_RS10955 | -
GTPDPK: GTP diphosphokinase | ATP + GTP => AMP + Guanosine 3-diphosphate 5-triphosphate + H+ | cytosol | 2.7.6.5 | WUO_RS10310 or (WUO_RS06835 or WUO_RS14655) | -
NTD5_a: 5-Nucleotidase (dTMP) | H2O + NMN => phosphate + N-Ribosylnicotinamide | cytosol | 3.1.3.35, 3.1.3.5, 3.1.3.89 | WUO_RS15790 | -